One subsystem of iECUMN_1333 (pascalaldo/bigg_models_data), a genome-scale metabolic model of an organism or community that the file does not name: 246 reactions and 24 genes (part 2 of 2).

reaction | equation | compartment | EC | gene rule | PMID
2-acyl-glycerophospho-glycerol acyltransferase (n-C18:1) | 2-Acyl-sn-glycero-3-phosphoglycerol (n-C18:1) + octadecenoate (n-C18:1) + ATP => Phosphatidylglycerol (dioctadec-11-enoyl, n-C18:1) + Diphosphate + AMP | cytosol | - | ECUMN_3163 | -
aldose reductase (acetol) | NADH + H+ + Acetol => (R)-Propane-1,2-diol + NAD+ | cytosol | - | ECUMN_4477 | -
Glycerophosphodiester phosphodiesterase (Glycerophosphocholine) | H2O + sn-Glycero-3-phosphocholine => Choline + Glycerol 3-phosphate + H+ | cytosol | 3.1.4.2, 3.1.4.46 | ECUMN_3911 | -
Glycerophosphodiester phosphodiesterase (Glycerophosphocholine) | sn-Glycero-3-phosphocholine + H2O => Choline + H+ + Glycerol 3-phosphate | periplasm | 3.1.4.2, 3.1.4.46 | ECUMN_2579 | -
Glycerophosphodiester phosphodiesterase (Glycerophosphoserine) | H2O + Glycerophosphoserine => L-Serine + Glycerol 3-phosphate + H+ | cytosol | 3.1.4.46 | ECUMN_3911 | -
Glycerophosphodiester phosphodiesterase (Glycerophosphoserine) | Glycerophosphoserine + H2O => H+ + L-Serine + Glycerol 3-phosphate | periplasm | 3.1.4.46 | ECUMN_2579 | -
Glycerophosphodiester phosphodiesterase (Glycerophosphoinositol) | H2O + sn-Glycero-3-phospho-1-inositol => Glycerol 3-phosphate + myo-Inositol + H+ | cytosol | 3.1.4.44 | ECUMN_3911 | -
Glycerophosphodiester phosphodiesterase (Glycerophosphoinositol) | H2O + sn-Glycero-3-phospho-1-inositol => H+ + myo-Inositol + Glycerol 3-phosphate | periplasm | 3.1.4.44 | ECUMN_2579 | -
Lysophospholipase L2 (2-acylglycerophosphotidate, n-C12:0) | H2O + 2-dodecanoyl-sn-glycerol 3-phosphate => Glycerol 3-phosphate + Dodecanoate (n-C12:0) + 2 H+ | cytosol | 3.1.1.5 | ECUMN_4351 | -
Lysophospholipase L2 (2-acylglycerophosphotidate, n-C14:0) | H2O + 2-tetradecanoyl-sn-glycerol 3-phosphate => Glycerol 3-phosphate + tetradecanoate (n-C14:0) + 2 H+ | cytosol | 3.1.1.5 | ECUMN_4351 | -
Lysophospholipase L2 (2-acylglycerophosphotidate, n-C14:1) | H2O + 2-tetradec-7-enoyl-sn-glycerol 3-phosphate => 2 H+ + Glycerol 3-phosphate + tetradecenoate (n-C14:1) | cytosol | 3.1.1.5 | ECUMN_4351 | -
Lysophospholipase L2 (2-acylglycerophosphotidate, n-C16:0) | H2O + 2-hexadecanoyl-sn-glycerol 3-phosphate => Hexadecanoate (n-C16:0) + Glycerol 3-phosphate + 2 H+ | cytosol | 3.1.1.5 | ECUMN_4351 | -
Lysophospholipase L2 (2-acylglycerophosphotidate, n-C16:1) | H2O + 2-hexadec-9-enoyl-sn-glycerol 3-phosphate => Glycerol 3-phosphate + Hexadecenoate (n-C16:1) + 2 H+ | cytosol | - | ECUMN_4351 | -
Lysophospholipase L2 (2-acylglycerophosphotidate, n-C18:0) | H2O + 2-octadecanoyl-sn-glycerol 3-phosphate => octadecanoate (n-C18:0) + Glycerol 3-phosphate + 2 H+ | cytosol | 3.1.1.5 | ECUMN_4351 | -
Lysophospholipase L2 (2-acylglycerophosphotidate, n-C18:1) | H2O + 2-octadec-11-enoyl-sn-glycerol 3-phosphate => octadecenoate (n-C18:1) + Glycerol 3-phosphate + 2 H+ | cytosol | - | ECUMN_4351 | -
Lysophospholipase L2 (2-acylglycerophosphoethanolamine, n-C12:0) | H2O + 2-Acyl-sn-glycero-3-phosphoethanolamine (n-C12:0) => sn-Glycero-3-phosphoethanolamine + Dodecanoate (n-C12:0) + H+ | cytosol | - | ECUMN_4351 | -
Lysophospholipase L2 (2-acylglycerophosphoethanolamine, n-C14:0) | H2O + 2-Acyl-sn-glycero-3-phosphoethanolamine (n-C14:0) => sn-Glycero-3-phosphoethanolamine + tetradecanoate (n-C14:0) + H+ | cytosol | - | ECUMN_4351 | -
Lysophospholipase L2 (2-acylglycerophosphoethanolamine, n-C14:1) | H2O + 2-Acyl-sn-glycero-3-phosphoethanolamine (n-C14:1) => sn-Glycero-3-phosphoethanolamine + H+ + tetradecenoate (n-C14:1) | cytosol | - | ECUMN_4351 | -
Lysophospholipase L2 (2-acylglycerophosphoethanolamine, n-C16:0) | 2-Acyl-sn-glycero-3-phosphoethanolamine (n-C16:0) + H2O => Hexadecanoate (n-C16:0) + sn-Glycero-3-phosphoethanolamine + H+ | cytosol | 3.1.1.5 | ECUMN_4351 | -
Lysophospholipase L2 (2-acylglycerophosphoethanolamine, n-C16:1) | H2O + 2-Acyl-sn-glycero-3-phosphoethanolamine (n-C16:1) => sn-Glycero-3-phosphoethanolamine + Hexadecenoate (n-C16:1) + H+ | cytosol | - | ECUMN_4351 | -
Lysophospholipase L2 (2-acylglycerophosphoethanolamine, n-C18:0) | H2O + 2-Acyl-sn-glycero-3-phosphoethanolamine (n-C18:0) => octadecanoate (n-C18:0) + sn-Glycero-3-phosphoethanolamine + H+ | cytosol | 3.1.1.5 | ECUMN_4351 | -
Lysophospholipase L2 (2-acylglycerophosphoethanolamine, n-C18:1) | H2O + 2-Acyl-sn-glycero-3-phosphoethanolamine (n-C18:1) => sn-Glycero-3-phosphoethanolamine + octadecenoate (n-C18:1) + H+ | cytosol | - | ECUMN_4351 | -
Lysophospholipase L2 (2-acylglycerophosphoglycerol, n-C12:0) | H2O + 2-Acyl-sn-glycero-3-phosphoglycerol (n-C12:0) => Glycerophosphoglycerol + Dodecanoate (n-C12:0) + H+ | cytosol | - | ECUMN_4351 | -
Lysophospholipase L2 (2-acylglycerophosphoglycerol, n-C14:0) | H2O + 2-Acyl-sn-glycero-3-phosphoglycerol (n-C14:0) => Glycerophosphoglycerol + tetradecanoate (n-C14:0) + H+ | cytosol | - | ECUMN_4351 | -
Lysophospholipase L2 (2-acylglycerophosphoglycerol, n-C14:1) | 2-Acyl-sn-glycero-3-phosphoglycerol (n-C14:1) + H2O => Glycerophosphoglycerol + H+ + tetradecenoate (n-C14:1) | cytosol | - | ECUMN_4351 | -
Lysophospholipase L2 (2-acylglycerophosphoglycerol, n-C16:0) | H2O + 2-Acyl-sn-glycero-3-phosphoglycerol (n-C16:0) => Hexadecanoate (n-C16:0) + Glycerophosphoglycerol + H+ | cytosol | - | ECUMN_4351 | -
Lysophospholipase L2 (2-acylglycerophosphoglycerol, n-C16:1) | H2O + 2-Acyl-sn-glycero-3-phosphoglycerol (n-C16:1) => Glycerophosphoglycerol + Hexadecenoate (n-C16:1) + H+ | cytosol | - | ECUMN_4351 | -
Lysophospholipase L2 (2-acylglycerophosphoglycerol, n-C18:0) | H2O + 2-Acyl-sn-glycero-3-phosphoglycerol (n-C18:0) => octadecanoate (n-C18:0) + Glycerophosphoglycerol + H+ | cytosol | - | ECUMN_4351 | -
Lysophospholipase L2 (2-acylglycerophosphoglycerol, n-C18:1) | H2O + 2-Acyl-sn-glycero-3-phosphoglycerol (n-C18:1) => Glycerophosphoglycerol + octadecenoate (n-C18:1) + H+ | cytosol | - | ECUMN_4351 | -
phosphatidylglycerol phosphate phosphatase (periplasm, n-C14:0) | Phosphatidylglycerophosphate (didodecanoyl, n-C12:0) + H2O => Phosphate + Phosphatidylglycerol (didodecanoyl, n-C12:0) | periplasm | 3.1.3.27 | ECUMN_0456 or ECUMN_1580 | -
cardiolipin synthase (periplasmic, n-C12:0) | 2 Phosphatidylglycerol (didodecanoyl, n-C12:0) <=> Glycerol + cardiolipin (tetradodecanoyl, n-C12:0) | periplasm | - | ECUMN_0933 or ECUMN_1546 | -
cardiolipin hydrolase (periplasm, n-C12:0) | cardiolipin (tetradodecanoyl, n-C12:0) + H2O => H+ + 1,2-didodecanoyl-sn-glycerol 3-phosphate + Phosphatidylglycerol (didodecanoyl, n-C12:0) | periplasm | - | - | -
Phosphatidate phosphatase (periplasmic, n-C12:0) | 1,2-didodecanoyl-sn-glycerol 3-phosphate + H2O => Phosphate + 1,2-Diacyl-sn-glycerol (didodecanoyl, n-C12:0) | periplasm | - | ECUMN_1580 | -
Phospholipase A1 (phosphatidate, n-C12:0) (periplasm) | 1,2-didodecanoyl-sn-glycerol 3-phosphate + H2O => 2-dodecanoyl-sn-glycerol 3-phosphate + Dodecanoate (n-C12:0) | periplasm | 3.1.1.32 | ECUMN_4347 | -
Phospholipase A2 (phosphatidate, n-C12:0) (periplasm) | 1,2-didodecanoyl-sn-glycerol 3-phosphate + H2O => H+ + 1-dodecanoyl-sn-glycerol 3-phosphate + Dodecanoate (n-C12:0) | periplasm | 3.1.1.4 | ECUMN_4347 | -
Lysophospholipase L1 (2-acylglycerophosphotidate, n-C12:0) (periplasm) | 1-dodecanoyl-sn-glycerol 3-phosphate + H2O => H+ + Dodecanoate (n-C12:0) + Glycerol 3-phosphate | periplasm | 3.1.1.5 | ECUMN_0541 | -
Phospholipase A1 (phosphatidylglycerol, n-C12:0) (periplasm) | Phosphatidylglycerol (didodecanoyl, n-C12:0) + H2O => H+ + 2-Acyl-sn-glycero-3-phosphoglycerol (n-C12:0) + Dodecanoate (n-C12:0) | periplasm | - | ECUMN_4347 | -
Phospholipase A2 (phosphatidylglycerol, n-C12:0) (periplasm) | Phosphatidylglycerol (didodecanoyl, n-C12:0) + H2O => H+ + 1-Acyl-sn-glycero-3-phosphoglycerol (n-C12:0) + Dodecanoate (n-C12:0) | periplasm | - | ECUMN_4347 | -
Lysophospholipase L1 (2-acylglycerophosphoglycerol, n-C12:0) (periplasm) | 1-Acyl-sn-glycero-3-phosphoglycerol (n-C12:0) + H2O => H+ + Glycerophosphoglycerol + Dodecanoate (n-C12:0) | periplasm | - | ECUMN_0541 | -
Glycerophosphodiester phosphodiesterase (Glycerophosphoglycerol) | Glycerophosphoglycerol + H2O => H+ + Glycerol + Glycerol 3-phosphate | periplasm | 3.1.4.46 | ECUMN_2579 | -
cardiolipin synthase (periplasmic, n-C14:0) | 2 Phosphatidylglycerol (ditetradecanoyl, n-C14:0) <=> Glycerol + cardiolipin (tetratetradecanoyl, n-C14:0) | periplasm | - | ECUMN_1546 or ECUMN_0933 | -
cardiolipin hydrolase (periplasm, n-C14:0) | cardiolipin (tetratetradecanoyl, n-C14:0) + H2O => H+ + 1,2-ditetradecanoyl-sn-glycerol 3-phosphate + Phosphatidylglycerol (ditetradecanoyl, n-C14:0) | periplasm | - | - | -
Phosphatidate phosphatase (periplasmic, n-C14:0) | 1,2-ditetradecanoyl-sn-glycerol 3-phosphate + H2O => Phosphate + 1,2-Diacyl-sn-glycerol (ditetradecanoyl, n-C14:0) | periplasm | - | ECUMN_1580 | -
Phospholipase A1 (phosphatidate, n-C14:0) (periplasm) | 1,2-ditetradecanoyl-sn-glycerol 3-phosphate + H2O => 2-tetradecanoyl-sn-glycerol 3-phosphate + tetradecanoate (n-C14:0) | periplasm | 3.1.1.32 | ECUMN_4347 | -
Phospholipase A2 (phosphatidate, n-C14:0) (periplasm) | 1,2-ditetradecanoyl-sn-glycerol 3-phosphate + H2O => H+ + tetradecanoate (n-C14:0) + 1-tetradecanoyl-sn-glycerol 3-phosphate | periplasm | 3.1.1.4 | ECUMN_4347 | -
Lysophospholipase L1 (2-acylglycerophosphotidate, n-C14:0) (periplasm) | 1-tetradecanoyl-sn-glycerol 3-phosphate + H2O => H+ + tetradecanoate (n-C14:0) + Glycerol 3-phosphate | periplasm | 3.1.1.5 | ECUMN_0541 | -
Phospholipase A1 (phosphatidylglycerol, n-C14:0) (periplasm) | Phosphatidylglycerol (ditetradecanoyl, n-C14:0) + H2O => H+ + 2-Acyl-sn-glycero-3-phosphoglycerol (n-C14:0) + tetradecanoate (n-C14:0) | periplasm | - | ECUMN_4347 | -
Phospholipase A2 (phosphatidylglycerol, n-C14:0) (periplasm) | H2O + Phosphatidylglycerol (ditetradecanoyl, n-C14:0) => H+ + tetradecanoate (n-C14:0) + 1-Acyl-sn-glycero-3-phosphoglycerol (n-C14:0) | periplasm | - | ECUMN_4347 | -
Lysophospholipase L1 (2-acylglycerophosphoglycerol, n-C14:0) (periplasm) | 1-Acyl-sn-glycero-3-phosphoglycerol (n-C14:0) + H2O => H+ + Glycerophosphoglycerol + tetradecanoate (n-C14:0) | periplasm | - | ECUMN_0541 | -
cardiolipin synthase (periplasmic, n-C14:1) | 2 Phosphatidylglycerol (ditetradec-7-enoyl, n-C14:1) <=> Glycerol + cardiolipin (tetratetradec-7-enoyl, n-C14:1) | periplasm | - | ECUMN_0933 or ECUMN_1546 | -
cardiolipin hydrolase (periplasm, n-C14:1) | H2O + cardiolipin (tetratetradec-7-enoyl, n-C14:1) => H+ + Phosphatidylglycerol (ditetradec-7-enoyl, n-C14:1) + 1,2-ditetradec-7-enoyl-sn-glycerol 3-phosphate | periplasm | - | - | -
Phosphatidate phosphatase (periplasmic, n-C14:1) | 1,2-ditetradec-7-enoyl-sn-glycerol 3-phosphate + H2O => Phosphate + 1,2-Diacyl-sn-glycerol (ditetradec-7-enoyl, n-C14:1) | periplasm | - | ECUMN_1580 | -
Phospholipase A1 (phosphatidate, n-C14:1) (periplasm) | 1,2-ditetradec-7-enoyl-sn-glycerol 3-phosphate + H2O => 2-tetradec-7-enoyl-sn-glycerol 3-phosphate + tetradecenoate (n-C14:1) | periplasm | 3.1.1.32 | ECUMN_4347 | -
Phospholipase A2 (phosphatidate, n-C14:1) (periplasm) | 1,2-ditetradec-7-enoyl-sn-glycerol 3-phosphate + H2O => H+ + 1-tetradec-7-enoyl-sn-glycerol 3-phosphate + tetradecenoate (n-C14:1) | periplasm | 3.1.1.4 | ECUMN_4347 | -
Lysophospholipase L1 (2-acylglycerophosphotidate, n-C14:1) (periplasm) | 1-tetradec-7-enoyl-sn-glycerol 3-phosphate + H2O => H+ + tetradecenoate (n-C14:1) + Glycerol 3-phosphate | periplasm | 3.1.1.5 | ECUMN_0541 | -
Phospholipase A1 (phosphatidylglycerol, n-C14:1) (periplasm) | Phosphatidylglycerol (ditetradec-7-enoyl, n-C14:1) + H2O => H+ + 2-Acyl-sn-glycero-3-phosphoglycerol (n-C14:1) + tetradecenoate (n-C14:1) | periplasm | - | ECUMN_4347 | -
Phospholipase A2 (phosphatidylglycerol, n-C14:1) (periplasm) | Phosphatidylglycerol (ditetradec-7-enoyl, n-C14:1) + H2O => H+ + 1-Acyl-sn-glycero-3-phosphoglycerol (n-C14:1) + tetradecenoate (n-C14:1) | periplasm | - | ECUMN_4347 | -
Lysophospholipase L1 (2-acylglycerophosphoglycerol, n-C14:1) (periplasm) | 1-Acyl-sn-glycero-3-phosphoglycerol (n-C14:1) + H2O => H+ + Glycerophosphoglycerol + tetradecenoate (n-C14:1) | periplasm | - | ECUMN_0541 | -
cardiolipin synthase (periplasmic, n-C16:0) | 2 Phosphatidylglycerol (dihexadecanoyl, n-C16:0) <=> Glycerol + cardiolipin (tetrahexadecanoyl, n-C16:0) | periplasm | - | ECUMN_0933 or ECUMN_1546 | -
cardiolipin hydrolase (periplasm, n-C16:0) | cardiolipin (tetrahexadecanoyl, n-C16:0) + H2O => H+ + Phosphatidylglycerol (dihexadecanoyl, n-C16:0) + 1,2-dihexadecanoyl-sn-glycerol 3-phosphate | periplasm | - | - | -
Phosphatidate phosphatase (periplasmic, n-C16:0) | 1,2-dihexadecanoyl-sn-glycerol 3-phosphate + H2O => Phosphate + 1,2-Diacyl-sn-glycerol (dihexadecanoyl, n-C16:0) | periplasm | 3.1.3.4 | ECUMN_1580 | -
Phospholipase A1 (phosphatidate, n-C16:0) (periplasm) | 1,2-dihexadecanoyl-sn-glycerol 3-phosphate + H2O => Hexadecanoate (n-C16:0) + 2-hexadecanoyl-sn-glycerol 3-phosphate | periplasm | 3.1.1.32 | ECUMN_4347 | -
Phospholipase A2 (phosphatidate, n-C16:0) (periplasm) | 1,2-dihexadecanoyl-sn-glycerol 3-phosphate + H2O => H+ + Hexadecanoate (n-C16:0) + 1-hexadecanoyl-sn-glycerol 3-phosphate | periplasm | 3.1.1.4 | ECUMN_4347 | -
Lysophospholipase L1 (2-acylglycerophosphotidate, n-C16:0) (periplasm) | H2O + 1-hexadecanoyl-sn-glycerol 3-phosphate => H+ + Hexadecanoate (n-C16:0) + Glycerol 3-phosphate | periplasm | 3.1.1.5 | ECUMN_0541 | -
Phospholipase A1 (phosphatidylglycerol, n-C16:0) (periplasm) | Phosphatidylglycerol (dihexadecanoyl, n-C16:0) + H2O => H+ + Hexadecanoate (n-C16:0) + 2-Acyl-sn-glycero-3-phosphoglycerol (n-C16:0) | periplasm | - | ECUMN_4347 | -
Phospholipase A2 (phosphatidylglycerol, n-C16:0) (periplasm) | Phosphatidylglycerol (dihexadecanoyl, n-C16:0) + H2O => H+ + 1-Acyl-sn-glycero-3-phosphoglycerol (n-C16:0) + Hexadecanoate (n-C16:0) | periplasm | - | ECUMN_4347 | -
Lysophospholipase L1 (2-acylglycerophosphoglycerol, n-C16:0) (periplasm) | 1-Acyl-sn-glycero-3-phosphoglycerol (n-C16:0) + H2O => H+ + Glycerophosphoglycerol + Hexadecanoate (n-C16:0) | periplasm | - | ECUMN_0541 | -
cardiolipin synthase (periplasmic, n-C16:1) | 2 Phosphatidylglycerol (dihexadec-9-enoyl, n-C16:1) <=> cardiolipin (tetrahexadec-9-enoyl, n-C16:1) + Glycerol | periplasm | - | ECUMN_1546 or ECUMN_0933 | -
cardiolipin hydrolase (periplasm, n-C16:1) | H2O + cardiolipin (tetrahexadec-9-enoyl, n-C16:1) => H+ + Phosphatidylglycerol (dihexadec-9-enoyl, n-C16:1) + 1,2-dihexadec-9-enoyl-sn-glycerol 3-phosphate | periplasm | - | - | -
Phosphatidate phosphatase (periplasmic, n-C16:1) | 1,2-dihexadec-9-enoyl-sn-glycerol 3-phosphate + H2O => 1,2-Diacyl-sn-glycerol (dihexadec-9-enoyl, n-C16:1) + Phosphate | periplasm | - | ECUMN_1580 | -
Phospholipase A1 (phosphatidate, n-C16:1) (periplasm) | H2O + 1,2-dihexadec-9-enoyl-sn-glycerol 3-phosphate => 2-hexadec-9-enoyl-sn-glycerol 3-phosphate + Hexadecenoate (n-C16:1) | periplasm | - | ECUMN_4347 | -
Phospholipase A2 (phosphatidate, n-C16:1) (periplasm) | 1,2-dihexadec-9-enoyl-sn-glycerol 3-phosphate + H2O => H+ + Hexadecenoate (n-C16:1) + 1-hexadec-9-enoyl-sn-glycerol 3-phosphate | periplasm | - | ECUMN_4347 | -
Lysophospholipase L1 (2-acylglycerophosphotidate, n-C16:1) (periplasm) | 1-hexadec-9-enoyl-sn-glycerol 3-phosphate + H2O => H+ + Hexadecenoate (n-C16:1) + Glycerol 3-phosphate | periplasm | - | ECUMN_0541 | -
Phospholipase A1 (phosphatidylglycerol, n-C16:1) (periplasm) | Phosphatidylglycerol (dihexadec-9-enoyl, n-C16:1) + H2O => H+ + Hexadecenoate (n-C16:1) + 2-Acyl-sn-glycero-3-phosphoglycerol (n-C16:1) | periplasm | - | ECUMN_4347 | -
Phospholipase A2 (phosphatidylglycerol, n-C16:1) (periplasm) | Phosphatidylglycerol (dihexadec-9-enoyl, n-C16:1) + H2O => H+ + Hexadecenoate (n-C16:1) + 1-Acyl-sn-glycero-3-phosphoglycerol (n-C16:1) | periplasm | - | ECUMN_4347 | -
Lysophospholipase L1 (2-acylglycerophosphoglycerol, n-C16:1) (periplasm) | 1-Acyl-sn-glycero-3-phosphoglycerol (n-C16:1) + H2O => H+ + Glycerophosphoglycerol + Hexadecenoate (n-C16:1) | periplasm | - | ECUMN_0541 | -
cardiolipin synthase (periplasmic, n-C18:0) | 2 Phosphatidylglycerol (dioctadecanoyl, n-C18:0) <=> Glycerol + cardiolipin (tetraoctadecanoyl, n-C18:0) | periplasm | - | ECUMN_0933 or ECUMN_1546 | -
cardiolipin hydrolase (periplasm, n-C18:0) | cardiolipin (tetraoctadecanoyl, n-C18:0) + H2O => H+ + 1,2-dioctadecanoyl-sn-glycerol 3-phosphate + Phosphatidylglycerol (dioctadecanoyl, n-C18:0) | periplasm | - | - | -
Phosphatidate phosphatase (periplasmic, n-C18:0) | 1,2-dioctadecanoyl-sn-glycerol 3-phosphate + H2O => Phosphate + 1,2-Diacyl-sn-glycerol (dioctadecanoyl, n-C18:0) | periplasm | - | ECUMN_1580 | -
Phospholipase A1 (phosphatidate, n-C18:0) (periplasm) | 1,2-dioctadecanoyl-sn-glycerol 3-phosphate + H2O => 2-octadecanoyl-sn-glycerol 3-phosphate + octadecanoate (n-C18:0) | periplasm | 3.1.1.32 | ECUMN_4347 | -
Phospholipase A2 (phosphatidate, n-C18:0) (periplasm) | 1,2-dioctadecanoyl-sn-glycerol 3-phosphate + H2O => H+ + 1-octadecanoyl-sn-glycerol 3-phosphate + octadecanoate (n-C18:0) | periplasm | 3.1.1.4 | ECUMN_4347 | -
Lysophospholipase L1 (2-acylglycerophosphotidate, n-C18:0) (periplasm) | H2O + 1-octadecanoyl-sn-glycerol 3-phosphate => H+ + octadecanoate (n-C18:0) + Glycerol 3-phosphate | periplasm | 3.1.1.5 | ECUMN_0541 | -
Phospholipase A1 (phosphatidylglycerol, n-C18:0) (periplasm) | H2O + Phosphatidylglycerol (dioctadecanoyl, n-C18:0) => H+ + octadecanoate (n-C18:0) + 2-Acyl-sn-glycero-3-phosphoglycerol (n-C18:0) | periplasm | - | ECUMN_4347 | -
Phospholipase A2 (phosphatidylglycerol, n-C18:0) (periplasm) | H2O + Phosphatidylglycerol (dioctadecanoyl, n-C18:0) => H+ + octadecanoate (n-C18:0) + 1-Acyl-sn-glycero-3-phosphoglycerol (n-C18:0) | periplasm | - | ECUMN_4347 | -
Lysophospholipase L1 (2-acylglycerophosphoglycerol, n-C18:0) (periplasm) | H2O + 1-Acyl-sn-glycero-3-phosphoglycerol (n-C18:0) => H+ + Glycerophosphoglycerol + octadecanoate (n-C18:0) | periplasm | - | ECUMN_0541 | -
cardiolipin synthase (periplasmic, n-C18:1) | 2 Phosphatidylglycerol (dioctadec-11-enoyl, n-C18:1) <=> Glycerol + cardiolipin (tetraoctadec-11-enoyl, n-C18:1) | periplasm | - | ECUMN_0933 or ECUMN_1546 | -
cardiolipin hydrolase (periplasm, n-C18:1) | cardiolipin (tetraoctadec-11-enoyl, n-C18:1) + H2O => H+ + 1,2-dioctadec-11-enoyl-sn-glycerol 3-phosphate + Phosphatidylglycerol (dioctadec-11-enoyl, n-C18:1) | periplasm | - | - | -
Phosphatidate phosphatase (periplasmic, n-C18:1) | 1,2-dioctadec-11-enoyl-sn-glycerol 3-phosphate + H2O => 1,2-Diacyl-sn-glycerol (dioctadec-11-enoyl, n-C18:1) + Phosphate | periplasm | - | ECUMN_1580 | -
Phospholipase A1 (phosphatidate, n-C18:1) (periplasm) | 1,2-dioctadec-11-enoyl-sn-glycerol 3-phosphate + H2O => 2-octadec-11-enoyl-sn-glycerol 3-phosphate + octadecenoate (n-C18:1) | periplasm | - | ECUMN_4347 | -
Phospholipase A2 (phosphatidate, n-C18:1) (periplasm) | 1,2-dioctadec-11-enoyl-sn-glycerol 3-phosphate + H2O => H+ + 1-octadec-11-enoyl-sn-glycerol 3-phosphate + octadecenoate (n-C18:1) | periplasm | - | ECUMN_4347 | -
Lysophospholipase L1 (2-acylglycerophosphotidate, n-C18:1) (periplasm) | 1-octadec-11-enoyl-sn-glycerol 3-phosphate + H2O => H+ + octadecenoate (n-C18:1) + Glycerol 3-phosphate | periplasm | - | ECUMN_0541 | -
Phospholipase A1 (phosphatidylglycerol, n-C18:1) (periplasm) | Phosphatidylglycerol (dioctadec-11-enoyl, n-C18:1) + H2O => H+ + 2-Acyl-sn-glycero-3-phosphoglycerol (n-C18:1) + octadecenoate (n-C18:1) | periplasm | - | ECUMN_4347 | -
Phospholipase A2 (phosphatidylglycerol, n-C18:1) (periplasm) | Phosphatidylglycerol (dioctadec-11-enoyl, n-C18:1) + H2O => H+ + 1-Acyl-sn-glycero-3-phosphoglycerol (n-C18:1) + octadecenoate (n-C18:1) | periplasm | - | ECUMN_4347 | -
Lysophospholipase L1 (2-acylglycerophosphoglycerol, n-C18:1) (periplasm) | 1-Acyl-sn-glycero-3-phosphoglycerol (n-C18:1) + H2O => H+ + Glycerophosphoglycerol + octadecenoate (n-C18:1) | periplasm | - | ECUMN_0541 | -
phosphatidylglycerol phosphate phosphatase (periplasm, n-C14:0) | Phosphatidylglycerophosphate (ditetradecanoyl, n-C14:0) + H2O => Phosphate + Phosphatidylglycerol (ditetradecanoyl, n-C14:0) | periplasm | - | ECUMN_0456 or ECUMN_1580 | -
phosphatidylglycerol phosphate phosphatase (periplasm, n-C14:1) | Phosphatidylglycerophosphate (ditetradec-7-enoyl, n-C14:1) + H2O => Phosphate + Phosphatidylglycerol (ditetradec-7-enoyl, n-C14:1) | periplasm | - | ECUMN_0456 or ECUMN_1580 | -
phosphatidylglycerol phosphate phosphatase (periplasm, n-C16:0) | H2O + Phosphatidylglycerophosphate (dihexadecanoyl, n-C16:0) => Phosphatidylglycerol (dihexadecanoyl, n-C16:0) + Phosphate | periplasm | 3.1.3.27 | ECUMN_0456 or ECUMN_1580 | -
phosphatidylglycerol phosphate phosphatase (periplasm, n-C16:1) | Phosphatidylglycerophosphate (dihexadec-9-enoyl, n-C16:1) + H2O => Phosphatidylglycerol (dihexadec-9-enoyl, n-C16:1) + Phosphate | periplasm | 3.1.3.27 | ECUMN_0456 or ECUMN_1580 | -
phosphatidylglycerol phosphate phosphatase (periplasm, n-C18:0) | Phosphatidylglycerophosphate (dioctadecanoyl, n-C18:0) + H2O => Phosphate + Phosphatidylglycerol (dioctadecanoyl, n-C18:0) | periplasm | 3.1.3.27 | ECUMN_0456 or ECUMN_1580 | -
phosphatidylglycerol phosphate phosphatase (periplasm, n-C18:1) | H2O + Phosphatidylglycerophosphate (dioctadec-11-enoyl, n-C18:1) => Phosphate + Phosphatidylglycerol (dioctadec-11-enoyl, n-C18:1) | periplasm | 3.1.3.27 | ECUMN_0456 or ECUMN_1580 | -
Phospholipase A1 (phosphatidylethanolamine, n-C12:0) (periplasm) | phosphatidylethanolamine (didodecanoyl, n-C12:0) + H2O => H+ + 2-Acyl-sn-glycero-3-phosphoethanolamine (n-C12:0) + Dodecanoate (n-C12:0) | periplasm | - | ECUMN_4347 | -
Phospholipase A1 (phosphatidylethanolamine, n-C14:0) (periplasm) | phosphatidylethanolamine (ditetradecanoyl, n-C14:0) + H2O => H+ + 2-Acyl-sn-glycero-3-phosphoethanolamine (n-C14:0) + tetradecanoate (n-C14:0) | periplasm | - | ECUMN_4347 | -
Phospholipase A1 (phosphatidylethanolamine, n-C14:1) (periplasm) | phosphatidylethanolamine (ditetradec-7-enoyl, n-C14:1) + H2O => H+ + tetradecenoate (n-C14:1) + 2-Acyl-sn-glycero-3-phosphoethanolamine (n-C14:1) | periplasm | - | ECUMN_4347 | -
Phospholipase A1 (phosphatidylethanolamine, n-C16:0) (periplasm) | phosphatidylethanolamine (dihexadecanoyl, n-C16:0) + H2O => H+ + Hexadecanoate (n-C16:0) + 2-Acyl-sn-glycero-3-phosphoethanolamine (n-C16:0) | periplasm | 3.1.1.32 | ECUMN_4347 | -
Phospholipase A1 (phosphatidylethanolamine, n-C16:1) (periplasm) | phosphatidylethanolamine (dihexadec-9enoyl, n-C16:1) + H2O => 2-Acyl-sn-glycero-3-phosphoethanolamine (n-C16:1) + H+ + Hexadecenoate (n-C16:1) | periplasm | - | ECUMN_4347 | -
Phospholipase A1 (phosphatidylethanolamine, n-C18:0) (periplasm) | phosphatidylethanolamine (dioctadecanoyl, n-C18:0) + H2O => H+ + octadecanoate (n-C18:0) + 2-Acyl-sn-glycero-3-phosphoethanolamine (n-C18:0) | periplasm | 3.1.1.32 | ECUMN_4347 | -
Phospholipase A1 (phosphatidylethanolamine, n-C18:1) (periplasm) | phosphatidylethanolamine (dioctadec-11-enoyl, n-C18:1) + H2O => H+ + 2-Acyl-sn-glycero-3-phosphoethanolamine (n-C18:1) + octadecenoate (n-C18:1) | periplasm | - | ECUMN_4347 | -
Phospholipase A2 (phosphatidylethanolamine, n-C12:0) (periplasm) | phosphatidylethanolamine (didodecanoyl, n-C12:0) + H2O => H+ + Dodecanoate (n-C12:0) + 1-Acyl-sn-glycero-3-phosphoethanolamine (n-C12:0) | periplasm | - | ECUMN_4347 | -
Lysophospholipase L1 (2-acylglycerophosphoethanolamine, n-C12:0) (periplasm) | H2O + 1-Acyl-sn-glycero-3-phosphoethanolamine (n-C12:0) => H+ + sn-Glycero-3-phosphoethanolamine + Dodecanoate (n-C12:0) | periplasm | - | ECUMN_0541 | -
Glycerophosphodiester phosphodiesterase (Glycerophosphoethanolamine) | sn-Glycero-3-phosphoethanolamine + H2O => H+ + Ethanolamine + Glycerol 3-phosphate | periplasm | 3.1.4.2, 3.1.4.46 | ECUMN_2579 | -
Phospholipase A2 (phosphatidylethanolamine, n-C14:0) (periplasm) | phosphatidylethanolamine (ditetradecanoyl, n-C14:0) + H2O => H+ + 1-Acyl-sn-glycero-3-phosphoethanolamine (n-C14:0) + tetradecanoate (n-C14:0) | periplasm | - | ECUMN_4347 | -
Lysophospholipase L1 (2-acylglycerophosphoethanolamine, n-C14:0) (periplasm) | 1-Acyl-sn-glycero-3-phosphoethanolamine (n-C14:0) + H2O => H+ + tetradecanoate (n-C14:0) + sn-Glycero-3-phosphoethanolamine | periplasm | - | ECUMN_0541 | -
Phospholipase A2 (phosphatidylethanolamine, n-C14:1) (periplasm) | phosphatidylethanolamine (ditetradec-7-enoyl, n-C14:1) + H2O => H+ + 1-Acyl-sn-glycero-3-phosphoethanolamine (n-C14:1) + tetradecenoate (n-C14:1) | periplasm | - | ECUMN_4347 | -
Lysophospholipase L1 (2-acylglycerophosphoethanolamine, n-C14:1) (periplasm) | 1-Acyl-sn-glycero-3-phosphoethanolamine (n-C14:1) + H2O => H+ + tetradecenoate (n-C14:1) + sn-Glycero-3-phosphoethanolamine | periplasm | - | ECUMN_0541 | -
Phospholipase A2 (phosphatidylethanolamine, n-C16:0) (periplasm) | phosphatidylethanolamine (dihexadecanoyl, n-C16:0) + H2O => H+ + Hexadecanoate (n-C16:0) + 1-Acyl-sn-glycero-3-phosphoethanolamine (n-C16:0) | periplasm | - | ECUMN_4347 | -
Lysophospholipase L1 (2-acylglycerophosphoethanolamine, n-C16:0) (periplasm) | H2O + 1-Acyl-sn-glycero-3-phosphoethanolamine (n-C16:0) => H+ + Hexadecanoate (n-C16:0) + sn-Glycero-3-phosphoethanolamine | periplasm | - | ECUMN_0541 | -
Phospholipase A2 (phosphatidylethanolamine, n-C16:1) (periplasm) | phosphatidylethanolamine (dihexadec-9enoyl, n-C16:1) + H2O => H+ + Hexadecenoate (n-C16:1) + 1-Acyl-sn-glycero-3-phosphoethanolamine (n-C16:1) | periplasm | - | ECUMN_4347 | -
Lysophospholipase L1 (2-acylglycerophosphoethanolamine, n-C16:1) (periplasm) | 1-Acyl-sn-glycero-3-phosphoethanolamine (n-C16:1) + H2O => H+ + Hexadecenoate (n-C16:1) + sn-Glycero-3-phosphoethanolamine | periplasm | - | ECUMN_0541 | -
Phospholipase A2 (phosphatidylethanolamine, n-C18:0) (periplasm) | phosphatidylethanolamine (dioctadecanoyl, n-C18:0) + H2O => H+ + octadecanoate (n-C18:0) + 1-Acyl-sn-glycero-3-phosphoethanolamine (n-C18:0) | periplasm | - | ECUMN_4347 | -
Lysophospholipase L1 (2-acylglycerophosphoethanolamine, n-C18:0) (periplasm) | H2O + 1-Acyl-sn-glycero-3-phosphoethanolamine (n-C18:0) => H+ + octadecanoate (n-C18:0) + sn-Glycero-3-phosphoethanolamine | periplasm | - | ECUMN_0541 | -
Phospholipase A2 (phosphatidylethanolamine, n-C18:1) (periplasm) | phosphatidylethanolamine (dioctadec-11-enoyl, n-C18:1) + H2O => H+ + 1-Acyl-sn-glycero-3-phosphoethanolamine (n-C18:1) + octadecenoate (n-C18:1) | periplasm | - | ECUMN_4347 | -
Lysophospholipase L1 (2-acylglycerophosphoethanolamine, n-C18:1) (periplasm) | 1-Acyl-sn-glycero-3-phosphoethanolamine (n-C18:1) + H2O => H+ + sn-Glycero-3-phosphoethanolamine + octadecenoate (n-C18:1) | periplasm | - | ECUMN_0541 | -

Subsystem: Glycerophospholipid Metabolism